One subsystem of C_ramosum (cdanielmachado/carveme_paper), a genome-scale metabolic model of an organism or community that the file does not name: 7 reactions and 5 genes.
The model file names no subsystems; reactions are grouped by the subsystem or pathway that their identifiers have in BiGG, VMH, KEGG or MetaCyc, so a group may be only a fragment of its pathway.

1. Oxoglutarate dehydrogenase (dihydrolipoamide S-succinyltransferase), EC 2.3.1.61
   Coenzyme A + S Succinyldihydrolipoamide → Succinyl-CoA + Dihydrolipoamide  (cytosol)

2. Fumarase, EC 4.2.1.2
   Fumarate + H2O ⇌ L-Malate  (cytosol)
   Genes: EDS18754_1 and EDS18755_1

3. Malate dehydrogenase, EC 1.1.1.37
   L-Malate + Nicotinamide adenine dinucleotide ⇌ H+ + Nicotinamide adenine dinucleotide - reduced + Oxaloacetate  (cytosol)
   Genes: EDS19282_1

4. Citrate synthase, EC 2.3.3.3
   Acetyl-CoA + H2O + Oxaloacetate → Citrate + Coenzyme A + H+  (cytosol)
   Genes: EDS18462_1

5. Aconitase, EC 4.2.1.3
   Citrate ⇌ Isocitrate  (cytosol)
   Genes: EDS18185_1

6. Aconitase (half-reaction B, Isocitrate hydro-lyase), EC 4.2.1.3
   Cis-Aconitate + H2O ⇌ Isocitrate  (cytosol)
   Genes: EDS18185_1

7. Aconitase (half-reaction A, Citrate hydro-lyase), EC 4.2.1.3
   Citrate ⇌ Cis-Aconitate + H2O  (cytosol)
   Genes: EDS18185_1

Genes: EDS18185_1, EDS18462_1, EDS18754_1, EDS18755_1, EDS19282_1

Subsystem: Citric Acid Cycle